Cardiolipin Biosynthesis CL(a-13:0/i-22:0/a-25:0/i-21:0) (SMP0048582, PW049489)

Organism: Homo sapiens
Category: Disease

Summary
Cardiolipin (CL) is an important component of the inner mitochondrial membrane where it constitutes about 20% of the total lipid composition. It is essential for the optimal function of numerous enzymes that are involved in mitochondrial energy metabolism. (Wikipedia) Cardiolipin biosynthesis occurs mainly in the mitochondria, but there also exists an alternative synthesis route for CDP-diacylglycerol that takes place in the endoplasmic reticulum. This second route may supplement this pathway. All membrane-localized enzymes are coloured dark green in the image. First, dihydroxyacetone phosphate (or glycerone phosphate) from glycolysis is used by the cytosolic enzyme glycerol-3-phosphate dehydrogenase [NAD(+)] to synthesize sn-glycerol 3-phosphate. Second, the mitochondrial outer membrane enzyme glycerol-3-phosphate acyltransferase esterifies an acyl-group to the sn-1 position of sn-glycerol 3-phosphate to form 1-acyl-sn-glycerol 3-phosphate (lysophosphatidic acid or LPA). Third, the enzyme 1-acyl-sn-glycerol-3-phosphate acyltransferase converts LPA into phosphatidic acid (PA or 1,2-diacyl-sn-glycerol 3-phosphate) by esterifying an acyl-group to the sn-2 position of the glycerol backbone. PA is then transferred to the inner mitochondrial membrane to continue cardiolipin synthesis. Fourth, magnesium-dependent phosphatidate cytidylyltransferase catalyzes the conversion of PA into CDP-diacylglycerol. Fifth, CDP-diacylglycerol--glycerol-3-phosphate 3-phosphatidyltransferase synthesizes phosphatidylglycerophosphate (PGP). Sixth, phosphatidylglycerophosphatase and protein-tyrosine phosphatase dephosphorylates PGP to form phosphatidylglycerol (PG). Last, cardiolipin synthase catalyzes the synthesis of cardiolipin by transferring a phosphatidyl group from a second CDP-diacylglycerol to PG. It requires a divalent metal cation cofactor. Newly synthesized cardiolipins undergo remodeling, a process carried out by the enzyme tafazzin. A mutated tafazzin gene disrupts this post-synthetic remodeling and causes Barth syndrome (BTHS), an X-linked human disease (PMID: 16973164). BTHS patients seem to lack acyl specificity and consequently, many potential cardiolipin species can exist (PMID: 16226238).

Proteins
Phosphatidate cytidylyltransferase 2 (CDS2, O95674); Cardiolipin synthase (CRLS1, Q9UJA2); CDP-diacylglycerol--glycerol-3-phosphate 3-phosphatidyltransferase, mitochondrial (PGS1, Q32NB8); Glycerol-3-phosphate acyltransferase 1, mitochondrial (GPAM, Q9HCL2); Glycerol-3-phosphate dehydrogenase [NAD(+)], cytoplasmic (GPD1, P21695); Phosphatidylglycerophosphatase and protein-tyrosine phosphatase 1 (PTPMT1, Q8WUK0); 1-acyl-sn-glycerol-3-phosphate acyltransferase epsilon (AGPAT5, Q9NUQ2)

Metabolites
Anteisotridecanoyl-CoA; CDP-DG(a-13:0/i-22:0); CDP-DG(a-25:0/i-21:0); CL(a-13:0/i-22:0/a-25:0/i-21:0); Coenzyme A; Cytidine monophosphate; Cytidine triphosphate; Dihydroxyacetone phosphate; Glycerol 3-phosphate; Hydrogen Ion; Isodocosanoyl-CoA; LPA(a-13:0/0:0); NAD; NADH; PA(a-13:0/i-22:0); PG(a-13:0/i-22:0); PGP(a-13:0/i-22:0); Phosphate; Pyrophosphate; Water

Steps
1. NADH + Dihydroxyacetone phosphate + Hydrogen Ion => NAD + Glycerol 3-phosphate; catalyst: Glycerol-3-phosphate dehydrogenase [NAD(+)], cytoplasmic (GPD1)
2. Anteisotridecanoyl-CoA + Glycerol 3-phosphate => Coenzyme A + LPA(a-13:0/0:0); catalyst: Glycerol-3-phosphate acyltransferase 1, mitochondrial (GPAM)
3. LPA(a-13:0/0:0) + Isodocosanoyl-CoA => Coenzyme A + PA(a-13:0/i-22:0); catalyst: 1-acyl-sn-glycerol-3-phosphate acyltransferase epsilon (AGPAT5)
4. Cytidine triphosphate + PA(a-13:0/i-22:0) => CDP-DG(a-13:0/i-22:0) + Pyrophosphate; catalyst: Phosphatidate cytidylyltransferase 2 (CDS2); EC 2.7.7.41
5. CDP-DG(a-13:0/i-22:0) + Glycerol 3-phosphate => PGP(a-13:0/i-22:0) + Cytidine monophosphate; catalyst: CDP-diacylglycerol--glycerol-3-phosphate 3-phosphatidyltransferase, mitochondrial (PGS1); EC 2.7.8.5
6. PGP(a-13:0/i-22:0) + Water => PG(a-13:0/i-22:0) + Phosphate; catalyst: Phosphatidylglycerophosphatase and protein-tyrosine phosphatase 1 (PTPMT1)
7. PG(a-13:0/i-22:0) + CDP-DG(a-25:0/i-21:0) => Cytidine monophosphate + CL(a-13:0/i-22:0/a-25:0/i-21:0); catalyst: Cardiolipin synthase (CRLS1)

Linked pathways
Glycolysis via Dihydroxyacetone phosphate

References
PMID 16678169, PMID 21173190, PMID 22409430, PMID 18238778, PMID 16460752, PMID 24549054, PMID 7772607, PMID 14702039, PMID 17974005